Diaphorobacter-nitroreducens (paromita98/RECONSTRUCTION-OF-GENOME-SCALE-METABOLIC-MODEL): L-proline biosynthesis III
Organism: Diaphorobacter nitroreducens
8 reactions and 1 gene.

- 2-Oxoglutarate + Ornithine <-> L-Glutamate + L-Glutamate5-semialdehyde in the cytosol. L-Ornithine:2-oxo-acid aminotransferase (EC 2.6.1.13), no gene assigned. KEGG R00667; MetaNetX MNXR102220.
- L-Glutamate5-semialdehyde -> H2O + H+ + 1-Pyrroline-5-carboxylate in the cytosol. L-glutamate 5-semialdehyde dehydratase (spontaneous), no gene assigned. KEGG R03314; MetaNetX MNXR99897.
- 2 H+ + NADH + 1-Pyrroline-5-carboxylate -> NAD + L-Proline in the cytosol. L-Proline:NAD+ 5-oxidoreductase (EC 1.5.1.2), no gene assigned. KEGG R01248; MetaNetX MNXR102303.
- L-Proline + Ubiquinone-8 -> H+ + 1-Pyrroline-5-carboxylate + Ubiquinol-8 in the cytosol. proline oxidase (EC 1.5.5.2), encoded by NZ_CP016278_1_1509494_1513123.
- 2 H+ + NADPH + 1-Pyrroline-5-carboxylate -> NADP + L-Proline in the cytosol. L-Proline:NADP+ 5-oxidoreductase (EC 1.5.1.2), no gene assigned. KEGG R01251; MetaNetX MNXR102302.
- 2-Oxoglutarate + Ornithine -> H2O + H+ + L-Glutamate + 3,4-Dihydro-2H-Pyrrole-2-carboxylate in the cytosol. L-ornithine:2-oxoglutarate aminotransferase (EC 2.6.1.13), no gene assigned. KEGG R00668; MetaNetX MNXR106635.
- NAD + trans-4-Hydroxy-L-proline -> 2 H+ + NADH + 3-Hydroxy-L-1-pyrroline-5-carboxylate in the cytosol. trans-4-Hydroxy-L-proline:NAD+ 5-oxidoreductase (EC 1.5.1.2), no gene assigned. KEGG R03291; MetaNetX MNXR100698.
- NADP + trans-4-Hydroxy-L-proline -> 2 H+ + NADPH + 3-Hydroxy-L-1-pyrroline-5-carboxylate in the cytosol. trans-4-Hydroxy-L-proline:NADP+ 5-oxidoreductase (EC 1.5.1.2), no gene assigned. KEGG R03293; MetaNetX MNXR100699.